A KEGG organism pathway
Organism: Streptococcus pneumoniae SPN994039 (serotype 3) (Prokaryotes > Bacteria > Bacilli > Streptococcus)
Genes are placed on KEGG's reference pathway by orthology. The organism may not use every step.

[Genes]
- rpoB (SPN994039_17150): DNA-directed RNA polymerase beta chain [K03043; EC 2.7.7.6]
- rpoC (SPN994039_17140): DNA-directed RNA polymerase beta' chain [K03046; EC 2.7.7.6]
- rpoA (SPN994039_02520): DNA-directed RNA polymerase alpha chain [K03040; EC 2.7.7.6]
- rpoZ (SPN994039_15160): DNA-directed RNA polymerase omega chain [K03060; EC 2.7.7.6]
- rpoE (SPN994039_04510): putative DNA-directed RNA polymerase, delta subunit [K03048]

Name of this pathway: RNA polymerase - Streptococcus pneumoniae SPN994039 (serotype 3)
KEGG pathway spno03020
Class: Genetic Information Processing > Transcription
